Citrate cycle (TCA cycle) in Pseudomonas putida KT2440
Subsystem of RA6 (SystemsBioinformatics/pub-data), a genome-scale metabolic model of Pseudomonas putida KT2440. It holds 15 reactions and 26 genes.

reaction | equation | compartment | EC | gene rule | PMID
(S)-malate:NAD+ oxidoreductase | NAD+ + (S)-Malate <-> NADH + Oxaloacetate + H+ | system | 1.1.1.37, 1.1.1.299 | PP_0654 | -
Pyruvate:carbon-dioxide ligase (ADP-forming) | ATP + Pyruvate + HCO3- <-> ADP + Orthophosphate + Oxaloacetate | system | 6.4.1.1 | PP_5346 or PP_0558 or PP_5347 | -
acetyl-CoA:oxaloacetate C-acetyltransferase (thioester-hydrolysing) | CoA + Citrate <-> H2O + Acetyl-CoA + Oxaloacetate | system | 2.3.3.1, 2.3.3.3, 2.3.3.16 | PP_4194 | -
succinyl-CoA:acetate CoA-transferase | Acetate + Succinyl-CoA <-> Acetyl-CoA + Succinate | system | 2.8.3.18 | PP_0154 | -
Succinate:CoA ligase (ADP-forming) | ATP + CoA + Succinate <-> ADP + Orthophosphate + Succinyl-CoA | system | 6.2.1.5 | PP_4185 or PP_4186 | -
succinyl-CoA:enzyme N6-(dihydrolipoyl)lysine S-succinyltransferase | Succinyl-CoA + Enzyme N6-(dihydrolipoyl)lysine <-> CoA + [Dihydrolipoyllysine-residue succinyltransferase] S-succinyldihydrolipoyllysine | system | 2.3.1.61 | PP_0338 or PP_4188 or PP_4403 | -
succinate:quinone oxidoreductase | Succinate + Quinone <-> Fumarate + Hydroquinone (C15603) | system | 1.3.5.1, 1.3.5.4 | PP_4191 or PP_0205 or PP_4190 | -
(S)-malate hydro-lyase (fumarate-forming) | (S)-Malate <-> H2O + Fumarate | system | 4.2.1.2 | PP_0897 or PP_1755 or PP_0944 | -
(S)-malate:quinone oxidoreductase | (S)-Malate + Quinone <-> Oxaloacetate + Hydroquinone (C15603) | system | 1.1.5.4 | PP_1251 or PP_2925 or PP_0751 | -
citrate hydro-lyase (cis-aconitate-forming) | Citrate <-> H2O + cis-Aconitate | system | 4.2.1.3 | PP_2112 or PP_2336 or PP_2339 | -
isocitrate hydro-lyase (cis-aconitate-forming) | Isocitrate <-> H2O + cis-Aconitate | system | 4.2.1.3 | PP_2112 or PP_2336 or PP_2339 | -
Isocitrate:NADP+ oxidoreductase | NADP+ + Isocitrate <-> NADPH + H+ + Oxalosuccinate | system | 1.1.1.42 | PP_4011 or PP_4012 | -
oxalosuccinate carboxy-lyase (2-oxoglutarate-forming) | Oxalosuccinate <-> CO2 + 2-Oxoglutarate | system | 1.1.1.42 | PP_4011 or PP_4012 | -
2-Oxoglutarate:Thiamin diphosphate 2-oxidoreductase(decarboxylating | 2-Oxoglutarate + Thiamin diphosphate -> CO2 + 3-Carboxy-1-hydroxypropyl-ThPP | system | 1.2.4.2 | PP_4189 | -
3-Carboxy-1-hydroxypropyl-ThPP:lipoamde | 3-Carboxy-1-hydroxypropyl-ThPP + Enzyme N6-(lipoyl)lysine -> Thiamin diphosphate + [Dihydrolipoyllysine-residue succinyltransferase] S-succinyldihydrolipoyllysine | system | 1.2.4.2 | PP_4189 | -

Genes: PP_4011, PP_4012, PP_0654, PP_5346, PP_0558, PP_5347, PP_4194, PP_1251, PP_2925, PP_0751, PP_4185, PP_4186, PP_4189, PP_0897, PP_1755, PP_0944, PP_2112, PP_2336, PP_2339, PP_4191, PP_0205, PP_4190, PP_0338, PP_4188, PP_4403, PP_0154